Riboflavin metabolism in Polynucleobacter necessarius STIR1
Subsystem of KBase model GCF_000019745.1, a genome-scale metabolic model of Polynucleobacter necessarius STIR1. It holds 9 reactions and 4 genes.
The model file names no subsystems; reactions are grouped by the subsystem or pathway that their identifiers have in BiGG, VMH, KEGG or MetaCyc, so a group may be only a fragment of its pathway.

1. D-ribulose 5-phosphate formate-lyase (L-3,4-dihydroxybutan-2-one 4-phosphate-forming) (rxn05040_c0), EC 4.1.99.12
   D-Ribulose5-phosphate => Formate + H+ + 3-4-dihydroxy-2-butanone4-phosphate  (cytosol)
   Genes: PNEC_RS01460

2. 5-amino-6-(D-ribitylamino)uracil butanedionetransferase (rxn03080_c0), EC 2.5.1.78
   4--1-D-Ribitylamino-5-aminouracil + 3-4-dihydroxy-2-butanone4-phosphate <=> 2 H2O + Phosphate + H+ + 6-7-Dimethyl-8--1-D-ribityllumazine  (cytosol)
   Genes: PNEC_RS01455

3. 6,7-Dimethyl-8-(1-D-ribityl)lumazine:6,7-dimethyl-8-(1-D-ribityl)lumazine 2,3-butanediyltransferase (rxn00048_c0), EC 2.5.1.9
   H+ + 2 6-7-Dimethyl-8--1-D-ribityllumazine => Riboflavin + 4--1-D-Ribitylamino-5-aminouracil  (cytosol)
   Genes: PNEC_RS01495

4. ATP:riboflavin 5'-phosphotransferase (rxn00392_c0), EC 2.7.1.26
   ATP + Riboflavin => ADP + FMN + H+  (cytosol)

5. ATP:FMN adenylyltransferase (rxn00122_c0), EC 2.7.7.2
   ATP + FMN => PPi + FAD  (cytosol)

6. GTP 7,8-8,9-dihydrolase (diphosphate-forming) (rxn00300_c0), EC 3.5.4.25
   3 H2O + GTP => PPi + Formate + 3 H+ + 2,5-Diamino-6-(5'-phosphoribosylamino)-4-pyrimidineone  (cytosol)
   Genes: PNEC_RS01460

7. 2,5-Diamino-6-hydroxy-4-(5-phosphoribosylamino)-pyrimidine 2-aminohydrolase (rxn02475_c0), EC 3.5.4.26
   H2O + H+ + 2,5-Diamino-6-(5'-phosphoribosylamino)-4-pyrimidineone => NH3 + 5-Amino-6--5-phosphoribosylaminouracil  (cytosol)
   Genes: PNEC_RS01490

8. 5-amino-6-(5-phosphoribitylamino)uracil:NADP+ 1'-oxidoreductase (rxn02474_c0), EC 1.1.1.193
   NADP + 5-Amino-6--5-phosphoribitylaminouracil <=> NADPH + H+ + 5-Amino-6--5-phosphoribosylaminouracil  (cytosol)
   Genes: PNEC_RS01490

9. pyrimidine phosphatase (rxn05039_c0), EC 3.1.3.-, 3.1.3.104
   H2O + 5-Amino-6--5-phosphoribitylaminouracil => Phosphate + 4--1-D-Ribitylamino-5-aminouracil  (cytosol)